One subsystem of Escherichia coli str. K-12 substr. MG1655 (brsynth/rpExtractSink), a genome-scale metabolic model of Escherichia coli K-12: 10 reactions and 7 genes.
The model file names no subsystems; reactions are grouped by the subsystem or pathway that their identifiers have in BiGG, VMH, KEGG or MetaCyc, so a group may be only a fragment of its pathway.

1. R1D0E6BA2, EC 2.2.1.7
   H(+) + pyruvate + D-glyceraldehyde 3-phosphate → CO2 + 1-deoxy-D-xylulose 5-phosphate  (cytoplasm)
   Genes: DXS_ECOLI

2. R718431EF, EC 2.7.1.35
   ATP + pyridoxamine → H(+) + pyridoxamine 5'-phosphate + ADP  (cytoplasm)
   Genes: PDXK_ECOLI

3. R47BD1A4, EC 1.4.3.5
   H2O + pyridoxamine 5'-phosphate + O2 → NH4(+) + pyridoxal 5'-phosphate + H2O2  (cytoplasm)
   Genes: PDXH_ECOLI

4. RE1E9863A, EC 2.7.1.35
   ATP + pyridoxal → H(+) + pyridoxal 5'-phosphate + ADP  (cytoplasm)
   Genes: PDXK_ECOLI or PDXY_ECOLI

5. RE9474F1A, EC 1.2.1.72
   2 H(+) + NADH + 4-phospho-D-erythronate ⇌ H2O + D-erythrose 4-phosphate + NAD(+)  (cytoplasm)
   Genes: E4PD_ECOLI

6. RCB88A99D, EC 1.1.1.290
   4-phospho-D-erythronate + NAD(+) ⇌ H(+) + NADH + (R)-3-hydroxy-2-oxo-4-phosphonooxybutanoate  (cytoplasm)
   Genes: PDXB_ECOLI

7. RB62274B5, EC 2.6.1.52
   (R)-3-hydroxy-2-oxo-4-phosphonooxybutanoate + L-glutamate ⇌ 2-oxoglutarate + 4-(phosphonooxy)-L-threonine  (cytoplasm)
   Genes: SERC_ECOLI

8. R40B2620, EC 3.1.3.74
   H2O + pyridoxine 5'-phosphate(2-) → pyridoxine + phosphate  (cytoplasm)

9. R74E65BB2, EC 2.7.1.35
   ATP + pyridoxine → H(+) + pyridoxine 5'-phosphate(2-) + ADP  (cytoplasm)
   Genes: PDXK_ECOLI

10. R9A4262A, EC 1.4.3.5
   O2 + pyridoxine 5'-phosphate(2-) → pyridoxal 5'-phosphate + H2O2  (cytoplasm)
   Genes: PDXH_ECOLI

Genes: DXS_ECOLI, PDXH_ECOLI, PDXK_ECOLI, SERC_ECOLI, PDXB_ECOLI, PDXY_ECOLI, E4PD_ECOLI

Subsystem: seed:Pyridoxin (Vitamin B6) Biosynthesis/Pyridoxine to Pyridoxal5P